One subsystem of Roseibium_suaedae (AuReMe/HoloInteract), a genome-scale metabolic model of Roseibium suaedae: 3 reactions and 3 genes.

reaction | equation | compartment | EC | gene rule | PMID
L-arabinonate dehydratase | L-arabinonate -> H2O + 2-dehydro-3-deoxy-L-pentonate | cytosol | - | (BUA94_RS12490) or (BUA94_RS13670) | -
malate synthase G | acetyl-CoA + H2O + glyoxylate -> H+ + (S)-malate + CoA | cytosol | - | BUA94_RS04990 | -
RXN-14809 | L-Arabinofuranose <-> L-Arabinose | cytosol | - | - | -

Genes: BUA94_RS12490, BUA94_RS13670, BUA94_RS04990

Subsystem: L-arabinose degradation IV